1200721.0 (lanl/friendlyNets): Valine, leucine and isoleucine degradation
Organism: Lachnospiraceae bacterium RM5
5 reactions and 3 genes.
The model file names no subsystems; reactions are grouped by the subsystem or pathway that their identifiers have in BiGG, VMH, KEGG or MetaCyc, so a group may be only a fragment of its pathway.

1. Propanoyl-CoA:carbon-dioxide ligase (ADP-forming) (rxn01355_c0), EC 6.4.1.3
   Propionyl-CoA + ATP + H2CO3 → D-methylmalonyl-CoA + ADP + Phosphate + H+  (cytosol)
   Genes: SEP72698.1

2. L-Isoleucine:2-oxoglutarate aminotransferase (rxn01575_c0), EC 2.6.1.42
   L-Isoleucine + 2-Oxoglutarate ⇌ 3MOP + L-Glutamate  (cytosol)
   Genes: SEQ30920.1

3. L-Valine:2-oxoglutarate aminotransferase (rxn00903_c0), EC 2.6.1.42, 2.6.1.6
   L-Valine + 2-Oxoglutarate ⇌ L-Glutamate + 3-Methyl-2-oxobutanoate  (cytosol)
   Genes: SEQ30920.1

4. L-Leucine:2-oxoglutarate aminotransferase (rxn00806_c0), EC 2.6.1.42, 2.6.1.6, 2.6.1.67
   2-Oxoglutarate + L-Leucine ⇌ 4MOP + L-Glutamate  (cytosol)
   Genes: SEQ30920.1

5. acetyl-CoA:propanoyl-CoA 2-C-acetyltransferase (rxn00676_c0), EC 2.3.1.16, 2.3.1.9
   Acetyl-CoA + Propionyl-CoA ⇌ 2-Methylacetoacetyl-CoA + CoA  (cytosol)
   Genes: SEQ06893.1